Path2Models BMID000000141362: Ascorbate and aldarate metabolism
Organism: Lactobacillus buchneri (strain NRRL B-30929)
1 reaction and 2 genes.
The model assigns no subsystems; reactions are grouped by the KEGG pathway of their KEGG reaction, so a group may be only a fragment of its pathway. Arrows are two-way because the pipeline did not curate directions.

1. L-ribulose-5-phosphate 4-epimerase, EC 5.1.3.4
   D-xylulose 5-phosphate(2-) <-> L-ribulose 5-phosphate(2-)  (intracellular)
   Genes: Lbuc_0437 or MetaCyc_GJNY_440_MONOMER

Genes: Lbuc_0437, MetaCyc_GJNY_440_MONOMER